KBase model GCF_001548075.1: Benzoate degradation
Organism: Rhodovulum sulfidophilum
3 reactions and 4 genes.
The model file names no subsystems; reactions are grouped by the subsystem or pathway that their identifiers have in BiGG, VMH, KEGG or MetaCyc, so a group may be only a fragment of its pathway.

- NADP + (S)-3-Hydroxybutyryl-CoA <-> NADPH + H+ + Acetoacetyl-CoA in the cytosol. (S)-3-Hydroxybutanoyl-CoA:NADP+ oxidoreductase (EC 1.1.1.157), encoded by NHU_RS16725.
- H+ + 4-Carboxymuconolactone -> CO2 + 3-oxoadipate-enol-lactone in the cytosol. 4-Carboxymuconolactone carboxy-lyase (EC 4.1.1.44), encoded by NHU_RS06325.
- H2O + 3-oxoadipate-enol-lactone -> H+ + 3-Oxoadipate in the cytosol. 4-Carboxymethylbut-3-en-4-olide enol-lactonohydrolase (EC 3.1.1.24), encoded by NHU_RS18630 and NHU_RS04845.